1262888.0 (lanl/friendlyNets): Fatty acid biosynthesis
Organism: Eubacterium sp. CAG:274
23 reactions and 9 genes.
The model file names no subsystems; reactions are grouped by the subsystem or pathway that their identifiers have in BiGG, VMH, KEGG or MetaCyc, so a group may be only a fragment of its pathway.

1. (3R)-3-Hydroxybutanoyl-[acyl-carrier-protein] hydro-lyase (rxn05334_c0), EC 2.3.1.85, 2.3.1.86, 4.2.1.58
   (R)-3-Hydroxyoctanoyl-[acyl-carrier protein] <=> (2E)-Octenoyl-[acp] + H2O  (cytosol)
   Genes: CDC21476.1

2. (3R)-3-Hydroxybutanoyl-[acyl-carrier-protein] hydro-lyase (rxn05329_c0), EC 4.2.1.58
   (R)-3-Hydroxybutanoyl-[acyl-carrier protein] <=> But-2-enoyl-[acyl-carrier protein] + H2O  (cytosol)
   Genes: CDC21476.1

3. (3R)-3-Hydroxypalmitoyl-[acyl-carrier-protein] hydro-lyase (rxn05335_c0), EC 2.3.1.85, 2.3.1.86, 4.2.1.59
   HMA <=> (2E)-Tetradecenoyl-[acp] + H2O  (cytosol)
   Genes: CDC21476.1

4. (3R)-3-Hydroxypalmitoyl-[acyl-carrier-protein]:NADP+ oxidoreductase (rxn05336_c0), EC 1.1.1.100, 2.3.1.85, 2.3.1.86
   R-3-hydroxypalmitoyl-acyl-carrierprotein- + NADP <=> 3-oxohexadecanoyl-acp + NADPH  (cytosol)
   Genes: CDC21474.1

5. (3R)-3-Hydroxydodecanoyl-[acyl-carrier-protein]:NADP+ oxidoreductase (rxn05340_c0), EC 1.1.1.100, 2.3.1.85, 2.3.1.86
   D-3-Hydroxydodecanoyl-[acp] + NADP <=> NADPH + 3-oxododecanoyl-acp  (cytosol)
   Genes: CDC21474.1

6. (3R)-3-Hydroxydecanoyl-[acyl-carrier-protein]:NADP+ oxidoreductase (rxn05338_c0), EC 1.1.1.100, 2.3.1.85, 2.3.1.86
   (R)-3-Hydroxydecanoyl-[acyl-carrier protein] + NADP <=> 3-oxodecanoyl-acp + NADPH + H+  (cytosol)
   Genes: CDC21474.1

7. (3R)-3-Hydroxyhexanoyl-[acyl-carrier-protein]:NADP+ oxidoreductase (rxn05337_c0), EC 1.1.1.100, 2.3.1.85, 2.3.1.86
   D-3-Hydroxyhexanoyl-[acp] + NADP <=> NADPH + 3-Oxohexanoyl-[acp]  (cytosol)
   Genes: CDC21474.1

8. (3R)-3-Hydroxybutanoyl-[acyl-carrier-protein] hydro-lyase (rxn05330_c0), EC 2.3.1.85, 2.3.1.86, 4.2.1.58
   D-3-Hydroxyhexanoyl-[acp] <=> (2E)-Hexenoyl-[acp] + H2O  (cytosol)
   Genes: CDC21476.1

9. (3R)-3-Hydroxybutanoyl-[acyl-carrier protein]:NADP+ oxidoreductase (rxn05339_c0), EC 1.1.1.100, 2.3.1.85, 2.3.1.86
   NADP + (R)-3-Hydroxybutanoyl-[acyl-carrier protein] <=> NADPH + Acetoacetyl-ACP  (cytosol)
   Genes: CDC21474.1

10. (3R)-3-Hydroxytetradecanoyl-[acyl-carrier-protein]:NADP+ oxidoreductase (rxn05342_c0), EC 1.1.1.100, 2.3.1.85, 2.3.1.86
   NADP + HMA <=> NADPH + 3-oxotetradecanoyl-acp  (cytosol)
   Genes: CDC21474.1

11. (3R)-3-Hydroxybutanoyl-[acyl-carrier-protein] hydro-lyase (rxn05331_c0), EC 2.3.1.85, 2.3.1.86, 4.2.1.58
   D-3-Hydroxydodecanoyl-[acp] <=> (2E)-Dodecenoyl-[acp] + H2O  (cytosol)
   Genes: CDC21476.1

12. Acetyl-CoA:carbon-dioxide ligase (ADP-forming) (rxn00533_c0), EC 6.4.1.2
   ATP + Acetyl-CoA + H2CO3 => ADP + Phosphate + H+ + Malonyl-CoA  (cytosol)
   Genes: CDC21477.1 or CDC20889.1 or CDC21478.1 or CDC20889.1

13. Malonyl-CoA:[acyl-carrier-protein] S-malonyltransferase (rxn05465_c0), EC 2.3.1.39, 2.3.1.85, 2.3.1.86
   H+ + Malonyl-CoA + ACP <=> CoA + Malonyl-acyl-carrierprotein-  (cytosol)
   Genes: CDC18915.1 or CDC21473.1

14. butyryl-[acyl-carrier protein]:malonyl-[acyl-carrier-protein] C-acyltransferase (decarboxylating) (rxn05346_c0), EC 2.3.1.179, 2.3.1.180, 2.3.1.41
   Butyryl-ACP + Malonyl-acyl-carrierprotein- => 3-Oxohexanoyl-[acp] + CO2 + ACP  (cytosol)
   Genes: CDC21475.1

15. acetyl-CoA:[acyl-carrier-protein] S-acetyltransferase (rxn05349_c0), EC 2.3.1.179, 2.3.1.180, 2.3.1.38
   Acetyl-CoA + ACP <=> CoA + Acetyl-ACP  (cytosol)
   Genes: CDC18915.1

16. Acyl-[acyl-carrier-protein]:malonyl-[acyl-carrier-protein] C-acyltransferase (decarboxylating) (rxn05347_c0), EC 2.3.1.179, 2.3.1.180, 2.3.1.41
   Acetyl-ACP + Malonyl-acyl-carrierprotein- => CO2 + Acetoacetyl-ACP + ACP  (cytosol)
   Genes: CDC21475.1

17. hexanoyl-[acyl-carrier protein]:malonyl-[acyl-carrier-protein] C-acyltransferase (decarboxylating) (rxn05350_c0), EC 2.3.1.179, 2.3.1.180, 2.3.1.41
   Hexanoyl-ACP + H+ + Malonyl-acyl-carrierprotein- => 3-oxooctanoyl-acp + CO2 + ACP  (cytosol)
   Genes: CDC21475.1

18. (3R)-3-Hydroxyoctanoyl-[acyl-carrier-protein]:NADP+ oxidoreductase (rxn05341_c0), EC 1.1.1.100, 2.3.1.85, 2.3.1.86
   NADP + (R)-3-Hydroxyoctanoyl-[acyl-carrier protein] <=> NADPH + H+ + 3-oxooctanoyl-acp  (cytosol)
   Genes: CDC21474.1

19. FabH (rxn08766_c0), EC 2.3.1.180
   Acetyl-CoA + Malonyl-acyl-carrierprotein- => Acetoacetyl-ACP + CoA + CO2  (cytosol)
   Genes: CDC21471.1

20. Decanoyl-[acyl-carrier protein]:malonyl-[acyl-carrier-protein] C-acyltransferase (decarboxylating) (rxn05348_c0), EC 2.3.1.179, 2.3.1.180, 2.3.1.41
   Decanoyl-ACP + Malonyl-acyl-carrierprotein- => 3-oxododecanoyl-acp + CO2 + ACP  (cytosol)
   Genes: CDC21475.1

21. dodecanoyl-[acyl-carrier-protein]:malonyl-[acyl-carrier-protein] C-acyltransferase (decarboxylating) (rxn05345_c0), EC 2.3.1.179, 2.3.1.180, 2.3.1.41
   Dodecanoyl-ACP + Malonyl-acyl-carrierprotein- => 3-oxotetradecanoyl-acp + CO2 + ACP  (cytosol)
   Genes: CDC21475.1

22. Tetradecanoyl-[acyl-carrier protein]:malonyl-[acyl-carrier-protein] C-acyltransferase (decarboxylating) (rxn05344_c0), EC 2.3.1.179, 2.3.1.180, 2.3.1.41
   Myristoyl-ACP + Malonyl-acyl-carrierprotein- => CO2 + 3-oxohexadecanoyl-acp + ACP  (cytosol)
   Genes: CDC21475.1

23. Octanoyl-[acyl-carrier protein]:malonyl-[acyl-carrier-protein] C-acyltransferase (decarboxylating) (rxn05343_c0), EC 2.3.1.179, 2.3.1.180, 2.3.1.41
   Octanoyl-ACP + Malonyl-acyl-carrierprotein- => CO2 + 3-oxodecanoyl-acp + ACP  (cytosol)
   Genes: CDC21475.1

Genes: CDC21476.1, CDC21475.1, CDC21471.1, CDC21474.1, CDC18915.1, CDC21473.1, CDC21477.1, CDC20889.1, CDC21478.1